411473.3 (emmamglass/ProbioticsAndWomensHealth): Thiamine metabolism
Organism: Ruminococcus callidus ATCC 27760
9 reactions and 10 genes.
The model file names no subsystems; reactions are grouped by the subsystem or pathway that their identifiers have in BiGG, VMH, KEGG or MetaCyc, so a group may be only a fragment of its pathway.
Identifiers like rch:RUM_19050 are KEGG genes, often of other species, which seem to stand in for this genome's matching genes.

- Pyruvate + H+ + Glyceraldehyde3-phosphate → CO2 + 1-deoxy-D-xylulose5-phosphate in the cytosol. 1-Deoxy-D-Xylulose-5-Phosphate Synthase (EC 2.2.1.7), encoded by rch:RUM_19050 or rus:RBI_II00300.
- Toxopyrimidine + ATP ⇌ ADP + H+ + 4-Amino-5-phosphomethyl-2-methylpyrimidine in the cytosol. Hydroxymethylpyrimidine Kinase (Phosphorylating) (EC 2.7.1.49), encoded by rto:RTO_10880.
- 4-Amino-5-phosphomethyl-2-methylpyrimidine + ATP ⇌ ADP + 4-Amino-2-methyl-5-diphosphomethylpyrimidine in the cytosol. Hydroxymethylpyrimidine Phosphokinase (EC 2.7.4.7), encoded by rto:RTO_10880.
- 4-Methyl-5--2-phosphoethyl-thiazole + 4-Amino-2-methyl-5-diphosphomethylpyrimidine + H+ ⇌ Thiamine phosphate + PPi in the cytosol. Tmp-Ppase (EC 2.5.1.3), encoded by ccel:CCDG5_1405 or rix:RO1_02400.
- H2O + Thiamine phosphate → Thiamin + Phosphate + H+ in the cytosol. Rxnqt-4191.D (EC 3.1.3.-, 3.1.3.100, 3.1.3.2), encoded by psuu:Psuf_007680 or rch:RUM_08450.
- ATP + Thiamin ⇌ AMP + TPP + H+ in the cytosol. Thiamine Pyrophosphokinase (EC 2.7.6.2), encoded by rch:RUM_08460.
- H2O + TPP ⇌ Phosphate + H+ + Thiamine phosphate in the cytosol. Thiamin Diphosphate Phosphohydrolase (EC 3.6.1.15), encoded by psuu:Psuf_007680 or rch:RUM_08450.
- ADP + Thiamine phosphate → ATP + Thiamin in the cytosol. ATP:thiamine phosphotransferase (EC 2.7.1.89), encoded by mea:Mex_1p1683.
- ATP + Thiamine phosphate → ADP + TPP in the cytosol. ATP:thiamin-phosphate phosphotransferase (EC 2.7.4.16), encoded by dvn:HQ394_00345.